Cardiolipin Biosynthesis CL(i-14:0/22:0/22:0/22:0) (SMP0339797, PW345535)

Organism: Mus musculus
Category: Metabolite Pathway / Metabolic
Propagated by homology from PW255139

Reactions among these elements:
1. Dihydroxyacetone phosphate + NADH => Glycerol 3-phosphate + NAD; catalysed by Glycerol-3-phosphate dehydrogenase [NAD(+)], cytoplasmic (Gpd1)
2. Isotetradecanoyl-CoA + Glycerol 3-phosphate => Coenzyme A + LysoPA(i-14:0/0:0); catalysed by Glycerol-3-phosphate acyltransferase

Proteins:
Glycerol-3-phosphate dehydrogenase [NAD(+)], cytoplasmic (Gpd1, P13707); Glycerol-3-phosphate dehydrogenase [NAD(+)], cytoplasmic (Gpd1, Q5DTS5); 1-Acyl-sn-glycerol-3-phosphate acyltransferase epsilon (Agpat5, Q9D1E8); 1-acyl-sn-glycerol-3-phosphate acyltransferase epsilon (Agpat5, Q8CGN6); Phosphatidate cytidylyltransferase 2 (Cds2, Q99L43); Phosphatidate cytidylyltransferase 2 (Cds2, Q6NSU1); CDP-diacylglycerol--glycerol-3-phosphate 3-phosphatidyltransferase, mitochondrial (Pgs1, Q8BHF7); CDP-diacylglycerol--glycerol-3-phosphate 3-phosphatidyltransferase, mitochondrial (Pgs1, Q8R4R7); Phosphatidylglycerophosphatase and protein-tyrosine phosphatase 1 (Ptpmt1, Q66GT5); Phosphatidylglycerophosphatase and protein-tyrosine phosphatase 1 (Ptpmt1, Q9D622); Glycerol-3-phosphate acyltransferase; Cardiolipin synthase

Genes in the diagram:
Gpam, Crls1

Metabolites:
CDP-DG(22:0/22:0); Coenzyme A; Cytidine monophosphate; Cytidine triphosphate; Dihydroxyacetone phosphate; Docosanoyl-CoA; Glycerol 3-phosphate; Hydrogen Ion; Isotetradecanoyl-CoA; LysoPA(i-14:0/0:0); NAD; NADH; PG(16:0/16:0); Phosphate; Pyrophosphate; Water

Summary:
Cardiolipin (CL) is an important component of the inner mitochondrial membrane where it constitutes about 20% of the total lipid composition. It is essential for the optimal function of numerous enzymes that are involved in mitochondrial energy metabolism (Wikipedia). Cardiolipin biosynthesis occurs mainly in the mitochondria, but there also exists an alternative synthesis route for CDP-diacylglycerol that takes place in the endoplasmic reticulum. This second route may supplement this pathway. All membrane-localized enzymes are coloured dark green in the image. First, dihydroxyacetone phosphate (or glycerone phosphate) from glycolysis is used by the cytosolic enzyme glycerol-3-phosphate dehydrogenase [NAD(+)] to synthesize sn-glycerol 3-phosphate. Second, the mitochondrial outer membrane enzyme glycerol-3-phosphate acyltransferase esterifies an acyl-group to the sn-1 position of sn-glycerol 3-phosphate to form 1-acyl-sn-glycerol 3-phosphate (lysophosphatidic acid or LPA). Third, the enzyme 1-acyl-sn-glycerol-3-phosphate acyltransferase converts LPA into phosphatidic acid (PA or 1,2-diacyl-sn-glycerol 3-phosphate) by esterifying an acyl-group to the sn-2 position of the glycerol backbone. PA is then transferred to the inner mitochondrial membrane to continue cardiolipin synthesis. Fourth, magnesium-dependent phosphatidate cytidylyltransferase catalyzes the conversion of PA into CDP-diacylglycerol. Fifth, CDP-diacylglycerol--glycerol-3-phosphate 3-phosphatidyltransferase synthesizes phosphatidylglycerophosphate (PGP). Sixth, phosphatidylglycerophosphatase and protein-tyrosine phosphatase dephosphorylates PGP to form phosphatidylglycerol (PG). Last, cardiolipin synthase catalyzes the synthesis of cardiolipin by transferring a phosphatidyl group from a second CDP-diacylglycerol to PG. It requires a divalent metal cation cofactor.

References:
PMID 3027100, PMID 3755721, PMID 3015943, PMID 1721057, PMID 16682971, PMID 16141072